alpha-Linolenic acid metabolism - Lysobacter enzymogenes C3
KEGG pathway lez00592
Organism: Lysobacter enzymogenes C3 (Prokaryotes > Bacteria > other Gammaproteobacteria > Lysobacter)
Genes are placed on KEGG's reference pathway by orthology. The organism may not use every step.
Class: Metabolism > Lipid metabolism

[Reactions]
  3-Oxo-OPC8-CoA => OPC6-CoA. OPC6-CoA + Acetyl-CoA <=> CoA + 3-Oxo-OPC8-CoA (R07891, EC 2.3.1.16). Catalysed by acetyl-CoA acyltransferase: GLE_2914.
  3-Oxo-OPC6-CoA => OPC4-CoA. OPC4-CoA + Acetyl-CoA <=> CoA + 3-Oxo-OPC6-CoA (R07895, EC 2.3.1.16). Catalysed by acetyl-CoA acyltransferase: GLE_2914.
  3-Oxo-OPC4-CoA => (+)-7-Isojasmonic acid CoA. (+)-7-Isojasmonic acid CoA + Acetyl-CoA <=> CoA + 3-Oxo-OPC4-CoA (R07899, EC 2.3.1.16). Catalysed by acetyl-CoA acyltransferase: GLE_2914.
  Phosphatidylcholine => (9Z,12Z,15Z)-Octadecatrienoic acid. Phosphatidylcholine + H2O <=> 1-Acyl-sn-glycero-3-phosphocholine + (9Z,12Z,15Z)-Octadecatrienoic acid (R07859, EC 3.1.1.4). Catalysed by phospholipase A1/A2: pldA (GLE_3065).
  Phosphatidylcholine => (9Z,12Z,15Z)-Octadecatrienoic acid. Phosphatidylcholine + H2O <=> 2-Acyl-sn-glycero-3-phosphocholine + (9Z,12Z,15Z)-Octadecatrienoic acid (R07860, EC 3.1.1.32). Catalysed by phospholipase A1/A2: pldA.
